Carbohydrate Metabolism in an organism or community that the file does not name
Subsystem of iANig1029 (ZenglerLab/AspergillusGEM), a genome-scale metabolic model of an organism or community that the file does not name. It holds 45 reactions and 55 genes.

reaction | equation | compartment | EC | gene rule | PMID
Endo 1 3 beta glucan glucohydrase | H2O + 1 3 beta D Glucan → D-Glucose | _c | - | ANiger1015_1830 | -
Exo 1 3 beta glucan glucohydrase | H2O + 1 3 beta D Glucan → D-Glucose | _e | - | ANiger1015_1830 | -
D arabinose 1 dehydrogenase  NADP | NADP+ + D Arabinose → H+ + NADPH + D Arabinono 1 4 lactone | _c | 1.1.1.117 | ANiger1015_7492 or ANiger1015_2130 | -
D arabinono 1 4 lactone oxidase | O2 + D Arabinono 1 4 lactone ⇌ Hydrogen peroxide + D erythro Ascorbate | _c | 1.1.3.37 | ANiger1015_8099 | -
Arabinose reductase | L-Arabinose + H+ + NADPH → NADP+ + L Arabinitol | _c | 1.1.1.2, 1.1.1.21 | ANiger1015_1889 or ANiger1015_2846 or ANiger1015_10871 or ANiger1015_7493 or ANiger1015_10891 or ANiger1015_2773 or ANiger1015_10871 or ANiger1015_7124 or ANiger1015_2130 or ANiger1015_7492 or ANiger1015_7492 or ANiger1015_9326 or ANiger1015_4234 or ANiger1015_10891 | -
Alpha D glucoside glucohydrase | H2O + D Gal alpha 1 6D Glucose → D-Galactose + D-Glucose | _c | 3.2.1.20, 3.2.1.22 | ANiger1015_6471 or ANiger1015_8959 or ANiger1015_8959 or ANiger1015_6471 or ANiger1015_6471 or ANiger1015_7429 or ANiger1015_2452 or ANiger1015_6311 or ANiger1015_36 or ANiger1015_2452 or ANiger1015_36 | -
Galactokinase | ATP + D-Galactose → ADP + Alpha-D-Galactose 1-phosphate + H+ | _c | 2.7.1.6 | ANiger1015_744 | -
Galactose 1 phosphate uridylyltransferase | Alpha-D-Galactose 1-phosphate + H+ + UTP ⇌ Diphosphate + UDPgalactose | _c | 2.7.7.10, 2.7.7.64 | ANiger1015_5688 | -
UDPglucose 4-epimerase | UDPglucose ⇌ UDPgalactose | _c | 5.1.3.2 | ANiger1015_2532 or ANiger1015_793 or ANiger1015_8921 or ANiger1015_539 or ANiger1015_8428 or ANiger1015_4126 or ANiger1015_5892 or ANiger1015_7537 or ANiger1015_584 or ANiger1015_8428 or ANiger1015_415 or ANiger1015_3658 | -
UDPglucose--hexose-1-phosphate uridylyltransferase | Alpha-D-Galactose 1-phosphate + UDPglucose ⇌ D-Glucose 1-phosphate + UDPgalactose | _c | 2.7.7.12 | ANiger1015_2532 or ANiger1015_793 or ANiger1015_8921 or ANiger1015_539 or ANiger1015_8428 or ANiger1015_4126 or ANiger1015_5892 or ANiger1015_7537 or ANiger1015_584 or ANiger1015_8428 or ANiger1015_415 or ANiger1015_3658 | -
UTP-glucose-1-phosphate uridylyltransferase (irreversible) | D-Glucose 1-phosphate + H+ + UTP ⇌ Diphosphate + UDPglucose | _c | 2.7.7.64, 2.7.7.9 | ANiger1015_3148 | -
UDPglucose:D-glucose-6-phosphate 1-alpha-D-glucosyltransferase | UDPglucose + alpha-D-glucose 6 phosphate → H+ + Alpha,alpha'-Trehalose 6-phosphate + UDP | _c | 2.4.1.15 | ANiger1015_2532 or ANiger1015_793 or ANiger1015_8921 or ANiger1015_539 or ANiger1015_8428 or ANiger1015_4126 or ANiger1015_5892 or ANiger1015_7537 or ANiger1015_584 or ANiger1015_8428 or ANiger1015_415 or ANiger1015_3658 | -
UTP---glucose-1-phosphate uridylyltransferase | D-Glucose 1-phosphate + H+ + UTP → Diphosphate + UDPglucose | _c | - | ANiger1015_3148 | -
galactokinase | ATP + D-Galactose → ADP + Alpha-D-Galactose 1-phosphate + H+ | _c | - | ANiger1015_744 | -
D-Galactose:NADP+ 1-oxidoreductase | D-Galactose + H+ + NADPH ⇌ NADP+ + Galactitol | _c | 1.1.1.21 | - | -
STACHGALACT | H2O + Stachyose ⇌ D-Galactose + Raffinose | _c | 3.2.1.22, 3.2.1.26 | - | -
raffinose fructohydrolase | H2O + Raffinose → Melibiose + beta-D-fructose | _c | - | ANiger1015_3682 or ANiger1015_3682 | -
ATP:D-fructose 6-phosphotransferase | ATP + beta-D-fructose → ADP + H+ + beta-D-Fructose 6-phosphate | _c | 2.7.1.1, 2.7.1.4 | ANiger1015_4381 or ANiger1015_1239 or ANiger1015_11755 or ANiger1015_6559 or ANiger1015_3703 | -
melibiose galactohydrolase (glc-A), cytosol | H2O + Melibiose → D-Galactose + alpha-D-glucose | _c | - | ANiger1015_1681 or ANiger1015_7429 or ANiger1015_6311 | -
melibiose galactohydrolase (glc-B), cytosol | H2O + Melibiose → D-Galactose + beta-D-glucose | _c | - | ANiger1015_1681 or ANiger1015_7429 or ANiger1015_6311 | -
A-galactosidase (melibiose) | H2O + Melibiose → D-Galactose + D-Glucose | _c | 3.2.1.22 | - | -
raffinose galactohydrolase, cytosol | H2O + Raffinose → D-Galactose + Sucrose | _c | - | ANiger1015_1681 or ANiger1015_7429 or ANiger1015_6311 | -
Mannose 1 phosphate guanylyltransferase | GTP + H+ + D-Mannose 1-phosphate → GDP-D-mannose + Diphosphate | _c | 2.7.7.13 | ANiger1015_6471 or ANiger1015_8959 or ANiger1015_8959 or ANiger1015_6471 or ANiger1015_6471 or ANiger1015_2452 or ANiger1015_2452 | -
Phosphomannomutase | D-Mannose 1-phosphate ⇌ D-Mannose 6-phosphate | _c | 5.4.2.8 | ANiger1015_2532 or ANiger1015_8921 or ANiger1015_539 or ANiger1015_8428 or ANiger1015_4126 or ANiger1015_5892 or ANiger1015_7537 or ANiger1015_584 or ANiger1015_8428 or ANiger1015_415 or ANiger1015_3658 | -
Mannose-6-phosphate isomerase | D-Mannose 6-phosphate ⇌ D-Fructose 6-phosphate | _c | 5.3.1.8 | ANiger1015_9418 or ANiger1015_8823 | -
6 phosphofructo 2 kinase | ATP + D-Fructose 6-phosphate → ADP + H+ + D Fructose 2 6 bisphosphate | _c | 2.7.1.105 | ANiger1015_10316 | -
Fructose 2 6 bisphosphate 2 phosphatase | H2O + D Fructose 2 6 bisphosphate → D-Fructose 6-phosphate + Phosphate | _c | 3.1.3.46 | ANiger1015_4728 or ANiger1015_3927 or ANiger1015_4728 | -
D-Fructose-2,6-bisphosphate 2-phosphohydrolase | H2O + D Fructose 2 6 bisphosphate → Phosphate + beta-D-Fructose 6-phosphate | _c | 3.1.3.46 | ANiger1015_4728 or ANiger1015_3927 or ANiger1015_4728 | -
Xylose reductase | H+ + NADPH + D-Xylose → NADP+ + Xylitol | _c | 1.1.1.21, 1.1.1.307 | ANiger1015_5471 or ANiger1015_8487 or ANiger1015_9990 | -
Xylitol dehydrogenase  D xyulose forming | NAD+ + Xylitol → H+ + NADH + D-Xylulose | _c | 1.1.1.14, 1.1.1.9 | ANiger1015_2092 or ANiger1015_8428 or ANiger1015_5892 or ANiger1015_673 or ANiger1015_8428 or ANiger1015_178 | -
Xylulokinase | ATP + D-Xylulose → ADP + H+ + D-Xylulose 5-phosphate | _c | 2.7.1.17 | ANiger1015_5471 or ANiger1015_8487 or ANiger1015_9990 | -
beta-D-Fructose 1,6-bisphosphate 1-phosphohydrolase | H2O + beta-D-Fructose 1,6-bisphosphate → Phosphate + beta-D-Fructose 6-phosphate | _c | 3.1.3.11 | ANiger1015_8841 | -
beta-fructofuranosidase | H2O + sucrose-6-phosphate → beta-D-fructose + alpha-D-glucose 6 phosphate | _c | 3.2.1.26 | ANiger1015_3682 or ANiger1015_11843 or ANiger1015_3682 | -
GTP:alpha-D-mannose-1-phosphate guanylyltransferase | GTP + H+ + D-Mannose 1-phosphate → GDP-D-mannose + Diphosphate | _c | - | ANiger1015_8823 | -
3-O-alpha-D-galactosyl-1D-myo-inositol galactohydrolase, cytosol | H2O + 1-alpha-D-Galactosyl-myo-inositol → D-Galactose + Myo-Inositol | _c | - | - | -
stachyose fructohydrolase | H2O + stc → beta-D-fructose + mnt | _c | - | ANiger1015_3682 or ANiger1015_3682 | -
manninotriose galactohydrolase, cytosol | H2O + mnt → D-Galactose + Melibiose | _c | - | ANiger1015_1681 or ANiger1015_7429 or ANiger1015_6311 | -
stachyose galactohydrolase, cytosol | H2O + stc → D-Galactose + Raffinose | _c | - | ANiger1015_1681 or ANiger1015_7429 or ANiger1015_6311 | -
B-galactosidase, extracellular | H2O + Lactose → D-Galactose + D-Glucose | _e | 3.2.1.108, 3.2.1.23 | - | -
Maltodextrin glucosidase (maltotriose) | H2O + Maltotriose → D-Glucose + Maltose | _c | 3.2.1.20 | - | -
Alpha glucosidase | H2O + Maltose → 2 D-Glucose | _c | 3.2.1.20 | ANiger1015_1884 or ANiger1015_9430 | -
Beta-glucoside kinase | ATP + H2O + Cellobiose → ADP + D-Glucose 6-phosphate + D-Glucose + H+ | _c | - | - | -
Malate decarboxylating oxidoreductase (decarboxylating) | NAD+ [_c] + D-Malate [_x] → CO2 [_c] + NADH [_c] + Pyruvate [_c] | several | 1.1.1.83 | - | -
Ketohexokinase (D-tagatose) | ATP + D-Tagatose → ADP + H+ + D-Tagatose 6-phosphate | _c | - | - | -
salicylate 1-monooxygenase | 2 H+ [_c] + NADH [_c] + O2 [_c] + Salicylate [_x] ⇌ CO2 [_c] + H2O [_c] + NAD+ [_c] + Catechol [_x] | several | - | - | -

Genes: ANiger1015_1830, ANiger1015_8099, ANiger1015_7492, ANiger1015_2130, ANiger1015_1889, ANiger1015_2846, ANiger1015_10871, ANiger1015_7493, ANiger1015_10891, ANiger1015_2773, ANiger1015_7124, ANiger1015_9326, ANiger1015_4234, ANiger1015_6471, ANiger1015_8959, ANiger1015_7429, ANiger1015_2452, ANiger1015_6311, ANiger1015_36, ANiger1015_4728, ANiger1015_3927, ANiger1015_744, ANiger1015_5688, ANiger1015_3148, ANiger1015_1884, ANiger1015_9430, ANiger1015_9418, ANiger1015_8823, ANiger1015_10316, ANiger1015_2532, ANiger1015_8921, ANiger1015_539, ANiger1015_8428, ANiger1015_4126, ANiger1015_5892, ANiger1015_7537, ANiger1015_584, ANiger1015_415, ANiger1015_3658, ANiger1015_793, ANiger1015_5471, ANiger1015_8487, ANiger1015_9990, ANiger1015_2092, ANiger1015_673, ANiger1015_178, ANiger1015_4381, ANiger1015_1239, ANiger1015_11755, ANiger1015_6559, ANiger1015_3703, ANiger1015_8841, ANiger1015_3682, ANiger1015_11843, ANiger1015_1681